Reactions with no subsystem in Olsenella sp. oral taxon 807 (part 1 of 2)
Subsystem of 712411.0 (lanl/friendlyNets), a genome-scale metabolic model of Olsenella sp. oral taxon 807. It holds 190 reactions and 164 genes.

- => DNA replication in the cytosol. DNA replication, encoded by WP_050344423.1 or (WP_050342778.1 and WP_050342031.1 and (WP_050341146.1 or WP_172674506.1 or WP_050341992.1) and WP_050343102.1 and WP_050344336.1 and WP_050342011.1 and WP_050344150.1 and WP_050341691.1 and WP_216597352.1 and WP_050344335.1 and WP_050342029.1 and WP_050344442.1 and WP_050344671.1 and WP_062393172.1).
- 0.00719528 Siroheme + 0.00719528 Calomide + 0.0251172 Phosphatidylglycerol dioctadecanoyl + 0.00719528 Sulfate + 0.00309563 Stearoyllipoteichoic acid (n=24), linked, glucose substituted + 0.0251172 phosphatidylethanolamine dioctadecanoyl + 0.0251172 Stearoylcardiolipin (B. subtilis) + 0.00309563 tcam + 0.00719528 Ca2+ + 0.00719528 5-Methyltetrahydrofolate + 0.00719528 Co2+ + 0.00719528 2-Demethylmenaquinone 8 + 0.0116907 dGTP + 0.00719528 S-Adenosyl-L-methionine + 0.409331 Glycine + 0.176189 L-Phenylalanine + RNA transcription + Protein biosynthesis + 0.161028 L-Proline + 0.00719528 Mn2+ + 0.00719528 Tetrahydrofolate + 0.00719528 FAD + 0.0544956 L-Tryptophan + 0.0151845 TTP + 0.0424026 GTP + 0.00309563 glycerol teichoic acid (n=45), linked, unsubstituted + 0.11104 L-Tyrosine + 0.186842 L-Threonine + 0.00309563 Stearoyllipoteichoic acid (n=24), linked, unsubstituted + 0.267561 L-Alanine + 0.0261242 CTP + 0.261005 L-Glutamine + 41.2914 ATP + 0.00719528 NADP + 0.056954 L-Cysteine + 0.00719528 Fe2+ + 0.00719528 BIOT + 0.193398 L-Arginine + 0.00719528 Heme + 0.00719528 Putrescine + 0.34746 L-Leucine + 0.00719528 UDP-N-acetylglucosamine + 0.00719528 CoA + 0.00719528 ACP + 0.00719528 Spermidine + 0.00309563 Stearoyllipoteichoic acid (n=24), linked, N-acetyl-D-glucosamine + 0.148326 L-Aspartate + 0.00719528 TPP + 0.00309563 glycerol teichoic acid (n=45), linked, D-ala substituted + 0.00719528 Mg + 0.00309563 Bactoprenyl diphosphate + 0.00719528 NAD + DNA replication + 0.261005 L-Glutamate + 0.00309563 Peptidoglycan polymer (n subunits) + 0.0151845 dATP + 0.00719528 FMN + 0.00719528 K+ + 0.216753 L-Serine + 0.00719528 GSH + 0.00719528 Zn2+ + 0.00719528 Menaquinone 8 + 0.307716 L-Valine + 0.148326 L-Asparagine + 41.257 H+ + 0.00309563 Stearoyllipoteichoic acid (n=24), linked, D-alanine substituted + 0.0819482 L-Histidine + 0.113498 L-Methionine + 0.00719528 Cl- + 0.0116907 dCTP + 0.00719528 Riboflavin + 0.270429 L-Isoleucine + 0.0282247 UTP + 0.00719528 fe3 + 0.323695 L-Lysine + 0.00719528 10-Formyltetrahydrofolate + 0.00309563 glycerol teichoic acid (n=45), linked, glucose substituted + 0.00719528 Ubiquinone-8 + 0.00719528 Cu2+ + 0.00719528 Pyridoxal phosphate => 0.00719528 Cobinamide + 0.00719528 Dimethylbenzimidazole + Biomass + 41.2498 Phosphate + 0.00719528 apo-ACP + 41.257 ADP + 0.0123825 Peptidoglycan polymer (n-1 subunits) + 45.354 H2O + 0.184897 PPi in the cytosol. biomass, no gene assigned.
- Prenol-45n teichoic acid-glucose substituted + Peptidoglycan polymer (n-1 subunits) <=> glycerol teichoic acid (n=45), linked, glucose substituted + H+ + Undecaprenylphosphate in the cytosol. Teichoic acid (glucose substituted) export (EC 3.6.3.40), encoded by WP_050344838.1.
- Prenol-45n teichoic acid + Peptidoglycan polymer (n-1 subunits) <=> glycerol teichoic acid (n=45), linked, unsubstituted + H+ + Undecaprenylphosphate in the cytosol. Teichoic acid (unsubstituted) export (EC 3.6.3.40), encoded by WP_050344838.1.
- Prenol-45n teichoic acid-alanine substituted + Peptidoglycan polymer (n-1 subunits) <=> glycerol teichoic acid (n=45), linked, D-ala substituted + H+ + Undecaprenylphosphate in the cytosol. Teichoic acid (D-alanine substituted) export (EC 3.6.3.40), encoded by WP_050344838.1.
- Undecaprenyl-diphospho-N-acetylmuramoyl--N-acetylglucosamine-L-ala-D-glu-meso-2-6-diaminopimeloyl-D-ala-D-ala + Peptidoglycan polymer (n-1 subunits) <=> Bactoprenyl diphosphate + Peptidoglycan polymer (n subunits) in the cytosol. Peptidoglycan subunit synthesis, encoded by WP_083443790.1 or WP_083443828.1.
- H2O + gly-asp-L <=> Glycine + L-Aspartate in the cytosol. aminopeptidase (EC 3.4.13.18), encoded by WP_050343698.1 or WP_050343312.1 or WP_050340841.1.
- Gly-Phe + H2O <=> L-Phenylalanine + Glycine in the cytosol. Gly-Phe aminopeptidase (EC 3.4.11.2), encoded by WP_050343698.1 or WP_050343312.1 or WP_050340841.1.
- H2O + L-alanylglycine <=> L-Alanine + Glycine in the cytosol. aminopeptidase (EC 3.4.13.18), encoded by WP_050343698.1 or WP_050343312.1 or WP_050340841.1.
- Gly-Tyr + H2O <=> Glycine + L-Tyrosine in the cytosol. Gly-Try aminopeptidase (EC 3.4.11.2), encoded by WP_050343698.1 or WP_050343312.1 or WP_050340841.1.
- Gly-Gln + H2O <=> Glycine + L-Glutamine in the cytosol. aminopeptidase (EC 3.4.13.18), encoded by WP_050343698.1 or WP_050343312.1 or WP_050340841.1.
- Gly-Cys + H2O <=> Glycine + L-Cysteine in the cytosol. Gly-Cys aminopeptidase (EC 3.4.11.2), encoded by WP_050343698.1 or WP_050343312.1 or WP_050340841.1.
- gly-glu-L + H2O <=> L-Glutamate + Glycine in the cytosol. methionyl aminopeptidase, encoded by WP_050343698.1 or WP_050343312.1 or WP_050340841.1.
- 10-Formyltetrahydrofolate + ATP + L-Glutamate => 10-Formyl-THF-L-glutamate + ADP + Phosphate + H+ in the cytosol. 10-Formyltetrahydrofolate:L-glutamate ligase (ADP-forming) (EC 6.3.2.12, 6.3.2.17), encoded by WP_050340449.1 and WP_050340449.1.
- H2O + ala-L-glu-L <=> L-Glutamate + L-Alanine in the cytosol. methionyl aminopeptidase, encoded by WP_050343698.1 or WP_050343312.1 or WP_050340841.1.
- H2O + ala-L-Thr-L <=> L-Threonine + L-Alanine in the cytosol. methionyl aminopeptidase, encoded by WP_050343698.1 or WP_050343312.1 or WP_050340841.1.
- Ala-Gln + H2O <=> L-Alanine + L-Glutamine in the cytosol. aminopeptidase (EC 3.4.13.18), encoded by WP_050343698.1 or WP_050343312.1 or WP_050340841.1.
- H2O + ala-L-asp-L <=> L-Alanine + L-Aspartate in the cytosol. aminopeptidase (EC 3.4.13.18), encoded by WP_050343698.1 or WP_050343312.1 or WP_050340841.1.
- Ala-His + H2O <=> L-Alanine + L-Histidine in the cytosol. aminopeptidase (EC 3.4.13.18), encoded by WP_050343698.1 or WP_050343312.1 or WP_050340841.1.
- met-L-ala-L + H2O + H+ <=> L-Alanine + L-Methionine in the cytosol. methionyl aminopeptidase, encoded by WP_050343698.1 or WP_050343312.1 or WP_050340841.1.
- H2O + Gly-Met <=> Glycine + L-Methionine in the cytosol. aminopeptidase (EC 3.4.13.18), encoded by WP_050343698.1 or WP_050343312.1 or WP_050340841.1.
- Gly-Leu + H2O <=> Glycine + L-Leucine in the cytosol. Gly-Leu aminopeptidase (EC 3.4.11.2), encoded by WP_050343698.1 or WP_050343312.1 or WP_050340841.1.
- H2O + gly-asn-L <=> Glycine + L-Asparagine in the cytosol. methionyl aminopeptidase, encoded by WP_050343698.1 or WP_050343312.1 or WP_050340841.1.
- Myristoyl-ACP + 1-tetradecanoyl-sn-glycerol 3-phosphate + H+ => ACP + 1,2-ditetradecanoyl-sn-glycerol 3-phosphate in the cytosol. 1-tetradecanoyl-sn-glycerol 3-phosphate O-acyltransferase (n-C14:0) (EC 2.3.1.51), encoded by WP_083443844.1.
- hexadecenoate + ATP + ACP => Hexadecenoyl-ACP + PPi + AMP + 2 H+ in the cytosol. acyl-[acyl-carrier-protein] synthetase  (n-C16:1) (EC 6.2.1.20), encoded by WP_050344443.1.
- 1-hexadec-9-enoyl-sn-glycerol 3-phosphate + H+ + Hexadecenoyl-ACP => ACP + 1,2-dihexadec-9-enoyl-sn-glycerol 3-phosphate in the cytosol. 1-hexadec-7-enoyl-sn-glycerol 3-phosphate O-acyltransferase (n-C16:1) (EC 2.3.1.51), encoded by WP_083443844.1.
- ddca + ATP + ACP => PPi + AMP + H+ + Dodecanoyl-ACP in the cytosol. laurate-[acyl-carrier-protein] ligase (EC 6.2.1.20), encoded by WP_050344443.1.
- Dodecanoyl-ACP + 1-dodecanoyl-sn-glycerol 3-phosphate + H+ => 1,2-didodecanoyl-sn-glycerol 3-phosphate + ACP in the cytosol. 1-tetradecanoyl-sn-glycerol 3-phosphate O-acyltransferase (n-C12:0) (EC 2.3.1.51), encoded by WP_083443844.1.
- tetradecenoate + ATP + ACP => PPi + AMP + 2 H+ + Tetradecenoyl-ACP in the cytosol. acyl-[acyl-carrier-protein] synthetase  (n-C14:1) (EC 6.2.1.20), encoded by WP_050344443.1.
- Tetradecenoyl-ACP + 1-tetradec-7-enoyl-sn-glycerol 3-phosphate + H+ => ACP + 1,2-ditetradec-7-enoyl-sn-glycerol 3-phosphate in the cytosol. 1-tetradec-7-enoyl-sn-glycerol 3-phosphate O-acyltransferase (n-C14:1) (EC 2.3.1.51), encoded by WP_083443844.1.
- CTP + 1,2-ditetradec-7-enoyl-sn-glycerol 3-phosphate => CDP-1,2-ditetradec-7-enoylglycerol + PPi + H+ in the cytosol. CDP-diacylglycerol synthetase (n-C14:1) (EC 2.7.7.41), encoded by WP_050344325.1.
- Glycerol-3-phosphate + CDP-1,2-ditetradec-7-enoylglycerol <=> Phosphatidylglycerophosphate ditetradec-7-enoyl + CMP in the cytosol. Phosphatidylglycerol synthase (n-C14:1) (EC 2.7.8.5), encoded by WP_050344376.1.
- 2 H+ + Glycerol-3-phosphate + Tetradecenoyl-ACP => ACP + 1-tetradec-7-enoyl-sn-glycerol 3-phosphate in the cytosol. glycerol-3-phosphate acyltransferase (C14:1) (EC 2.3.1.15), encoded by WP_050344443.1.
- CTP + 1,2-didodecanoyl-sn-glycerol 3-phosphate => CDP-1,2-didodecanoylglycerol + PPi + H+ in the cytosol. CDP-diacylglycerol synthetase (n-C12:0) (EC 2.7.7.41), encoded by WP_050344325.1.
- Glycerol-3-phosphate + CDP-1,2-didodecanoylglycerol <=> Phosphatidylglycerophosphate didodecanoyl + CMP in the cytosol. Phosphatidylglycerol synthase (n-C12:0) (EC 2.7.8.5), encoded by WP_050344376.1.
- Glycerol-3-phosphate + Dodecanoyl-ACP => ACP + 1-dodecanoyl-sn-glycerol 3-phosphate in the cytosol. glycerol-3-phosphate acyltransferase (C12:0) (EC 2.3.1.15), encoded by WP_050344443.1.
- 1,2-dihexadec-9-enoyl-sn-glycerol 3-phosphate + CTP => CDP-1,2-dihexadec-9-enoylglycerol + PPi + H+ in the cytosol. CDP-diacylglycerol synthetase (n-C16:1) (EC 2.7.7.41), encoded by WP_050344325.1.
- Glycerol-3-phosphate + CDP-1,2-dihexadec-9-enoylglycerol <=> Phosphatidylglycerophosphate dihexadec-9-enoyl + CMP in the cytosol. Phosphatidylglycerol synthase (n-C16:1) (EC 2.7.8.5), encoded by WP_050344376.1.
- CTP + 1,2-ditetradecanoyl-sn-glycerol 3-phosphate => PPi + H+ + CDP-1,2-ditetradecanoylglycerol in the cytosol. CDP-diacylglycerol synthetase (n-C14:0) (EC 2.7.7.41), encoded by WP_050344325.1.
- CDP-1,2-ditetradecanoylglycerol + Glycerol-3-phosphate <=> Phosphatidylglycerophosphate ditetradecanoyl + CMP in the cytosol. Phosphatidylglycerol synthase (n-C14:0) (EC 2.7.8.5), encoded by WP_050344376.1.
- 12-methyl-3-hydroxy-tetra-decanoyl-ACP <=> 12-methyl-trans-tetra-dec-2-enoyl-ACP + H2O in the cytosol. 12-methyl-3-hydroxy-tetra-decanoyl-ACP hydro-lyase (EC 4.2.1.0), encoded by WP_050342681.1.
- LACT + H2O <=> D-Glucose + Galactose in the cytosol. Lactose galactohydrolase (EC 3.2.1.108, 3.2.1.23), encoded by WP_083443691.1.
- Maltose + Maltohexaose <=> Maltoheptaose + D-Glucose in the cytosol. Amylomaltase (maltohexaose) (EC 2.4.1.25), encoded by WP_253273133.1.
- 1,2-Diacyl-sn-glycerol ditetradec-7-enoyl + ATP => 1,2-ditetradec-7-enoyl-sn-glycerol 3-phosphate + ADP in the cytosol. diacylglycerol kinase (n-C14:1) (EC 2.7.1.107), encoded by WP_050344389.1.
- 1,2-Dianteisoheptadecanoyl-sn-glycerol + ATP <=> 1,2-dianteisoheptadecanoyl-sn-glycerol 3-phosphate + ADP in the cytosol. anteisoheptadecanoyl-Diacylglycerol kinase (EC 2.7.1.107), encoded by WP_050344389.1.
- CTP + 1,2-dianteisoheptadecanoyl-sn-glycerol 3-phosphate => CDP-1,2-dianteisoheptadecanoylglycerol + PPi + H+ in the cytosol. anteisoheptadecanoyl-phosphatidate cytidylyltransferase (EC 2.7.7.41), encoded by WP_050344325.1.
- Glycerol-3-phosphate + CDP-1,2-dianteisoheptadecanoylglycerol <=> Dianteisoheptadecanoylphosphatidylglycerophosphate + CMP in the cytosol. anteisoheptadecanoyl-CDPdiacylglycerol:sn-glycerol-3-phosphate 3-phosphatidyltransferase (EC 2.7.8.5), encoded by WP_050344376.1.
- fa11coa + 1-isoheptadecanoyl-sn-glycerol 3-phosphate => 1,2-diisoheptadecanoyl-sn-glycerol 3-phosphate + CoA + H+ in the cytosol. isoheptadecanoyl-1-acylglycerol-3-phosphate O-acyltransferase (EC 2.3.1.51), encoded by WP_083443844.1.
- 1,2-Diisoheptadecanoyl-sn-glycerol + ATP <=> ADP + 1,2-diisoheptadecanoyl-sn-glycerol 3-phosphate in the cytosol. isoheptadecanoyl-Diacylglycerol kinase (EC 2.7.1.107), encoded by WP_050344389.1.
- CTP + 1,2-diisoheptadecanoyl-sn-glycerol 3-phosphate => PPi + H+ + CDP-1,2-diisoheptadecanoylglycerol in the cytosol. isoheptadecanoyl-phosphatidate cytidylyltransferase (EC 2.7.7.41), encoded by WP_050344325.1.
- CDP-1,2-diisoheptadecanoylglycerol + Glycerol-3-phosphate <=> Diisoheptadecanoylphosphatidylglycerophosphate + CMP in the cytosol. isoheptadecanoyl-CDPdiacylglycerol:sn-glycerol-3-phosphate 3-phosphatidyltransferase (EC 2.7.8.5), encoded by WP_050344376.1.
- Glycerophosphoglycerol + H2O => Glycerol + H+ + Glycerol-3-phosphate in the cytosol. Glycerophosphodiester phosphodiesterase (Glycerophosphoglycerol) (EC 3.1.4.46), encoded by WP_083444102.1 or WP_050340522.1.
- Glycerol-3-phosphate + CDP-1,2-diisopentadecanoylglycerol <=> Diisopentadecanoylphosphatidylglycerophosphate + CMP in the cytosol. isopentadecanoyl-CDPdiacylglycerol:sn-glycerol-3-phosphate 3-phosphatidyltransferase (EC 2.7.8.5), encoded by WP_050344376.1.
- CDP-1,2-dianteisopentadecanoylglycerol + Glycerol-3-phosphate <=> Dianteisopentadecanoylphosphatidylglycerophosphate + CMP in the cytosol. anteisopentadecanoyl-CDPdiacylglycerol:sn-glycerol-3-phosphate 3-phosphatidyltransferase (EC 2.7.8.5), encoded by WP_050344376.1.
- CDP-1,2-dihexadecanoylglycerol + Glycerol-3-phosphate <=> Phosphatidylglycerophosphate dihexadecanoyl + CMP in the cytosol. Phosphatidylglycerol synthase (n-C16:0) (EC 2.7.8.5), encoded by WP_050344376.1.
- CDP-1,2-dioctadec-11-enoylglycerol + Glycerol-3-phosphate <=> Phosphatidylglycerophosphate dioctadec-11-enoyl + CMP in the cytosol. Phosphatidylglycerol synthase (n-C18:1) (EC 2.7.8.5), encoded by WP_050344376.1.
- Glycerol-3-phosphate + CDP-1,2-diisohexadecanoylglycerol <=> Diisohexadecanoylphosphatidylglycerophosphate + CMP in the cytosol. isohexadecanoyl-CDPdiacylglycerol:sn-glycerol-3-phosphate 3-phosphatidyltransferase (EC 2.7.8.5), encoded by WP_050344376.1.
- Glycerol-3-phosphate + CDP-1,2-dioctadecanoylglycerol <=> Phosphatidylglycerophosphate dioctadecanoyl + CMP in the cytosol. Phosphatidylglycerol synthase (n-C18:0) (EC 2.7.8.5), encoded by WP_050344376.1.
- H2O + Phosphatidylglycerophosphate dioctadecanoyl => Phosphate + H+ + Phosphatidylglycerol dioctadecanoyl in the cytosol. phosphatidylglycerol phosphate phosphatase (n-C18:0) (EC 3.1.3.27), no gene assigned.
- 2 Phosphatidylglycerol dioctadecanoyl => Glycerol + Stearoylcardiolipin (B. subtilis) in the cytosol. stearoyl-cardiolipin synthase, no gene assigned.
- Glycerophosphoserine + H2O <=> L-Serine + H+ + Glycerol-3-phosphate in the cytosol. Glycerophosphodiester phosphodiesterase (Glycerophosphoserine) (EC 3.1.4.46), encoded by WP_083444102.1 or WP_050340522.1.
- L-Serine + CDP-1,2-dioctadecanoylglycerol => CMP + 2 H+ + phosphatidylserine dioctadecanoyl in the cytosol. Phosphatidylserine syntase (n-C18:0) (EC 2.7.8.8), no gene assigned.
- phosphatidylserine dioctadecanoyl + 2 H+ => CO2 + phosphatidylethanolamine dioctadecanoyl in the cytosol. Phosphatidylserine decarboxylase (n-C18:0) (EC 4.1.1.65), no gene assigned.
- 2 H+ + Glycerol-3-phosphate + Palmitoyl-ACP => ACP + 1-hexadecanoyl-sn-glycerol 3-phosphate in the cytosol. glycerol-3-phosphate acyltransferase (C16:0) (EC 2.3.1.15), encoded by WP_050344443.1.
- Palmitoyl-ACP + 1-hexadecanoyl-sn-glycerol 3-phosphate + H+ => ACP + 1,2-dihexadecanoyl-sn-glycerol 3-phosphate in the cytosol. 1-hexadecanoyl-sn-glycerol 3-phosphate O-acyltransferase (n-C16:0) (EC 2.3.1.51), encoded by WP_083443844.1.
- CTP + 1,2-dihexadecanoyl-sn-glycerol 3-phosphate => PPi + H+ + CDP-1,2-dihexadecanoylglycerol in the cytosol. CDP-diacylglycerol synthetase (n-C16:0) (EC 2.7.7.41), encoded by WP_050344325.1.
- Palmitoyl-CoA + 1-hexadecanoyl-sn-glycerol 3-phosphate => CoA + 1,2-dihexadecanoyl-sn-glycerol 3-phosphate in the cytosol. palmitoyl-1-acylglycerol-3-phosphate O-acyltransferase (EC 2.3.1.51), encoded by WP_083443844.1.
- Glycerol-3-phosphate + CDP-1,2-diisotetradecanoylglycerol <=> Diisotetradecanoylphosphatidylglycerophosphate + CMP in the cytosol. isotetradecanoyl-CDPdiacylglycerol:sn-glycerol-3-phosphate 3-phosphatidyltransferase (EC 2.7.8.5), encoded by WP_050344376.1.
- 7-methyl-3-hydroxy-octanoyl-ACP <=> 7-methyl-trans-oct-2-enoyl-ACP + H2O in the cytosol. 7-methyl-3-hydroxy-octanoyl-ACP hydro-lyase (EC 4.2.1.0), encoded by WP_050342681.1.
- TTP + NAD => dTDP + NADP + H+ in the cytosol. NAD kinase (dTTP) (EC 2.7.1.23), encoded by WP_050343358.1.
- Palmitoyllipoteichoic acid (n=24), linked, unsubstituted + 24 UDP-N-acetylglucosamine <=> Palmitoyllipoteichoic acid (n=24), linked, N-acetyl-D-glucosamine + 24 UDP in the cytosol. palmitoyl-lipoteichoic acid synthesis (n=24), linked, N-acetylglucosamine substituted (EC 2.7.8.-), encoded by WP_050343000.1.
- gly-pro-L + H2O => L-Proline + Glycine in the cytosol. methionyl aminopeptidase, encoded by WP_050343698.1 or WP_050343312.1 or WP_050340841.1.
- L-Lactate + Ubiquinone-8 => Ubiquinol-8 + Pyruvate in the cytosol. lactate oxidation (EC 1.1.2.3), encoded by WP_050341954.1.
- UTP + Pyruvate => UDP + Phosphoenolpyruvate + H+ in the cytosol. UTP:pyruvate 2-O-phosphotransferase (EC 2.7.1.40), encoded by WP_050344022.1.
- Reducedferredoxin + CO2 + Acetyl-CoA + H+ <=> Oxidizedferredoxin + CoA + Pyruvate in the cytosol. pyruvate ferredoxin oxidoreductase (EC 1.2.7.1), encoded by WP_050342753.1.
- Pyruvate + CTP => Phosphoenolpyruvate + H+ + CDP in the cytosol. CTP:pyruvate 2-O-phosphotransferase (EC 2.7.1.40), encoded by WP_050344022.1.
- 1,2-Diisopentadecanoyl-sn-glycerol + ATP <=> 1,2-diisopentadecanoyl-sn-glycerol 3-phosphate + ADP in the cytosol. isopentadecanoyl-Diacylglycerol kinase (EC 2.7.1.107), encoded by WP_050344389.1.
- CTP + 1,2-diisopentadecanoyl-sn-glycerol 3-phosphate => PPi + H+ + CDP-1,2-diisopentadecanoylglycerol in the cytosol. isopentadecanoyl-phosphatidate cytidylyltransferase (EC 2.7.7.41), encoded by WP_050344325.1.
- Anteisopentadecanoyllipoteichoic acid (n=24), linked, unsubstituted + 24 UDP-N-acetylglucosamine <=> Anteisopentadecanoyllipoteichoic acid (n=24), linked, N-acetyl-D-glucosamine + 24 UDP in the cytosol. anteisopentadecanoyl-lipoteichoic acid synthesis (n=24), linked, N-acetylglucosamine substituted (EC 2.7.8.-), encoded by WP_050343000.1.
- strcoa + 1-octadecanoyl-sn-glycerol 3-phosphate + H+ => 1,2-dioctadecanoyl-sn-glycerol 3-phosphate + CoA in the cytosol. stearoyl-1-acylglycerol-3-phosphate O-acyltransferase (EC 2.3.1.51), encoded by WP_083443844.1.
- CTP + 1,2-dioctadecanoyl-sn-glycerol 3-phosphate => CDP-1,2-dioctadecanoylglycerol + PPi + H+ in the cytosol. CDP-diacylglycerol synthetase (n-C18:0) (EC 2.7.7.41), encoded by WP_050344325.1.
- 1,2-Diacyl-sn-glycerol dioctadec-11-enoyl + ATP <=> 1,2-dioctadec-11-enoyl-sn-glycerol 3-phosphate + ADP in the cytosol. diacylglycerol kinase (n-C18:1) (EC 2.7.1.107), encoded by WP_050344389.1.
- CTP + 1,2-dioctadec-11-enoyl-sn-glycerol 3-phosphate => PPi + H+ + CDP-1,2-dioctadec-11-enoylglycerol in the cytosol. CDP-diacylglycerol synthetase (n-C18:1) (EC 2.7.7.41), encoded by WP_050344325.1.
- 1,2-Diacyl-sn-glycerol dihexadecanoyl + ATP => 1,2-dihexadecanoyl-sn-glycerol 3-phosphate + ADP in the cytosol. diacylglycerol kinase (n-C16:0) (EC 2.7.1.107), encoded by WP_050344389.1.
- Undecaprenyl-diphospho-N-acetylmuramoyl-(N-acetylglucosamine)-L-alanyl-D-glutamyl-L-lysyl-D-alanyl-D-alanine + ATP + NH3 => Undecaprenyl-diphospho-N-acetylmuramoyl-(N-acetylglucosamine)-L-alanyl-D-glutaminyl-L-lysyl-D-alanyl-D-alanine + ADP + Phosphate + H+ in the cytosol. Undecaprenyl-diphospho-N-acetylmuramoyl-(N-acetylglucosamine)- (EC 6.3.1.2), encoded by WP_050340736.1.
- dATP + H+ + GMP <=> dADP + GDP in the cytosol. guanylate kinase (GMP:dATP), encoded by WP_050344414.1.
- 6-methyl-3-hydroxy-octanoyl-ACP <=> 6-methyl-trans-oct-2-enoyl-ACP + H2O in the cytosol. 6-methyl-3-hydroxy-octanoyl-ACP hydro-lyase (EC 4.2.1.0), encoded by WP_050342681.1.
- => RNA transcription in the cytosol. RNA transcription, encoded by (WP_050340797.1 or WP_157051592.1) and WP_050342036.1 and WP_083443860.1 and WP_050344422.1 and WP_050343712.1 and (WP_050340797.1 or WP_157051592.1) and WP_050344429.1.
- two linked disacharide pentapeptide and tetrapeptide murein units (uncrosslinked, middle of chain) + H2O <=> D-Alanine + two linked disacharide tetrapeptide murein units (uncrosslinked, middle of chain) in the cytosol. murein D,D-carboxypeptidase (murein5p4p) (periplasm) (EC 3.4.16.4), encoded by WP_050344357.1.
- 24 D-Alanine + Myristoyllipoteichoic acid (n=24), linked, unsubstituted + 24 ATP => Myristoyllipoteichoic acid (n=24), linked, D-alanine substituted + 24 PPi + 24 AMP + 50 H+ in the cytosol. myristoyl-lipoteichoic acid synthesis (n=24), unlinked, D-alanine substituted, encoded by WP_050343939.1.
- Isopentadecanoyllipoteichoic acid (n=24), linked, unsubstituted + 24 ATP + 24 D-Alanine => Isopentadecanoyllipoteichoic acid (n=24), linked, D-alanine substituted + 24 PPi + 24 AMP + 48 H+ in the cytosol. isopentadecanoyl-lipoteichoic acid synthesis (n=24), unlinked, D-alanine substituted, encoded by WP_050343939.1.
- Isotetradecanoyllipoteichoic acid (n=24), linked, unsubstituted + 24 ATP + 24 D-Alanine => Isotetradecanoyllipoteichoic acid (n=24), linked, D-alanine substituted + 24 PPi + 24 AMP + 48 H+ in the cytosol. isotetradecanoyl-lipoteichoic acid synthesis (n=24), unlinked, D-alanine substituted, encoded by WP_050343939.1.
- 24 ATP + 24 D-Alanine + Palmitoyllipoteichoic acid (n=24), linked, unsubstituted => Palmitoyllipoteichoic acid (n=24), linked, D-alanine substituted + 24 PPi + 24 AMP + 48 H+ in the cytosol. palmitoyl-lipoteichoic acid synthesis (n=24), unlinked, D-alanine substituted, encoded by WP_050343939.1.